MEint3163 (celawson87/reverseEcology): Vitamin B6 metabolism
Organism: an organism or community that the file does not name
3 reactions and 3 genes.
The model file names no subsystems; reactions are grouped by the subsystem or pathway that their identifiers have in BiGG, VMH, KEGG or MetaCyc, so a group may be only a fragment of its pathway.

1. O-Phospho-4-hydroxy-L-threonine phospho-lyase (adding water), EC 4.2.3.1
   H2O + 4-(Phosphonooxy)-threonine → Phosphate + H+ + 4-Hydroxy-L-threonine  (cytosol)
   Genes: MEint3163_CDS_1865 or MEint3163_CDS_1906

2. Pyridoxamine-5'-phosphate:oxygen oxidoreductase (deaminating), EC 1.4.3.5
   H2O + O2 + Pyridoxamine phosphate → NH3 + Pyridoxal phosphate + H2O2  (cytosol)
   Genes: MEint3163_CDS_2375

3. Pyridoxine 5-phosphate:oxygen oxidoreductase (deaminating), EC 1.4.3.5
   O2 + Pyridoxine phosphate → Pyridoxal phosphate + H2O2  (cytosol)
   Genes: MEint3163_CDS_2375

Genes: MEint3163_CDS_1865, MEint3163_CDS_1906, MEint3163_CDS_2375